Inositol phosphate metabolism in Escherichia coli EC1738
Subsystem of AGORA2 Escherichia coli EC1738, a genome-scale metabolic model of Escherichia coli EC1738, version 2.01. It holds 11 reactions and 10 genes.

- Water + 1-phosphatidyl-1D-myo-inositol 3,4-bisphosphate(5-) → 1-phosphatidyl-1D-myo-inositol 3-phosphate(3-) + hydrogenphosphate in the cytosol. 1-Phosphatidyl-1D-Myo-Inositol-3, 4-Bisphosphate 4-Phosphohydrolase (EC 3.1.3.66), encoded by ECEC1738_RS24880.
- ATP + 1D-myo-inositol 1,4,5-trisphosphate(6-) → ADP + proton + 1D-myo-inositol 1,3,4,5-tetrakisphosphate(8-) in the cytosol. Inositol-1, 4, 5-Trisphosphate 3-Kinase, encoded by WP_000570541.1 or ECEC1738_RS19625.
- Water + 1D-myo-inositol 1,3,4,5-tetrakisphosphate(8-) → 1D-myo-inositol 1,3,4-trisphosphate(6-) + hydrogenphosphate in the cytosol. Inositol-1, 3, 4, 5-Trisphosphate 5-Phosphatase, encoded by WP_000589487.1.
- Water + 1D-myo-inositol 1,4,5-trisphosphate(6-) → (1R,2R,3R,4R,5R,6S)-2,3,5,6-tetrahydroxy-4-(phosphonatooxy)cyclohexyl phosphate + hydrogenphosphate in the cytosol. Inositol-1, 4, 5-Trisphosphate 5-Phosphatase, encoded by WP_000589487.1.
- Water + 1D-myo-inositol 1-phosphate(2-) → myo-inositol + hydrogenphosphate in the cytosol. Myo-Inositol 1-Phosphatase (EC 3.1.3.25), encoded by ECEC1738_RS09135.
- Water + 1D-myo-Inositol 3,4-bisphosphate → 1D-myo-inositol 3-phosphate(2-) + hydrogenphosphate in the cytosol. Inositol-3, 4-Bisphosphate 4-Phosphatase (EC 3.1.3.66), encoded by ECEC1738_RS24880.
- Water + 1D-myo-inositol 3-phosphate(2-) → myo-inositol + hydrogenphosphate in the cytosol. Myo-Inositol 3-Phosphatase (EC 3.1.3.25), encoded by ECEC1738_RS09135.
- Water + 1D-myo-inositol 4-phosphate(2-) → myo-inositol + hydrogenphosphate in the cytosol. Myo-Inositol 4-Phosphatase (EC 3.1.3.25), encoded by ECEC1738_RS09135.
- Water + myo-inositol hexakisphosphate(12-) ⇌ myo-inositol 1,3,4,5,6-pentakisphosphate(10-) + hydrogenphosphate in the cytosol. myo-Inositol-hexakisphosphate 6-phosphohydrolase, encoded by WP_001132955.1 or ECEC1738_RS24110.
- Water + 1-phosphatidyl-1D-myo-inositol 3,4,5-trisphosphate(7-) ⇌ phosphatidylinositol 4,5-bisphosphate + hydrogenphosphate in the cytosol. Phosphatidylinositol-3,4,5-trisphosphate 3-phosphohydrolase, encoded by WP_000491488.1.
- ATP + 1-phosphatidyl-1D-myo-inositol 4-phosphate(3-) ⇌ ADP + proton + phosphatidylinositol 4,5-bisphosphate in the cytosol. ATP:1-phosphatidyl-1D-myo-inositol-4-phosphate 5-phosphotransferase, encoded by WP_000818618.1 or WP_000193393.1.

Genes: ECEC1738_RS24880, WP_000589487.1, WP_000570541.1, ECEC1738_RS19625, ECEC1738_RS09135, WP_001132955.1, ECEC1738_RS24110, WP_000491488.1, WP_000818618.1, WP_000193393.1